One subsystem of 1252 (emmaatlls/git_repository_emma), a genome-scale metabolic model of an organism or community that the file does not name: 4 reactions and 2 genes.
The model file names no subsystems; reactions are grouped by the subsystem or pathway that their identifiers have in BiGG, VMH, KEGG or MetaCyc, so a group may be only a fragment of its pathway.

reaction | equation | compartment | EC | gene rule | PMID
3R-3-Hydroxybutanoyl-acyl-carrier-protein hydro-lyase | R-3-Hydroxybutanoyl-acyl-carrier protein <-> But-2-enoyl-[acyl-carrier protein] + H2O | cytosol | - | - | -
3R-3-Hydroxybutanoyl-acyl-carrier protein NADP oxidoreductase | NADP+ + R-3-Hydroxybutanoyl-acyl-carrier protein <-> Acetoacetyl-ACP + H+ + NADPH | cytosol | - | JKJOLH_02624 | -
Glycerate kinase | ATP + (R)-Glycerate -> 3-Phospho-D-glycerate + ADP + H+ | cytosol | - | - | -
Glycerol kinase (reversible) | ATP + Glycerol -> ADP + Glycerol 3-phosphate + H+ | cytosol | - | JKJOLH_02702 | -

Genes: JKJOLH_02624, JKJOLH_02702

Subsystem: Lipid Metabolism